A KEGG organism pathway
Organism: Cutibacterium acnes HL096PA1 (Prokaryotes > Bacteria > Actinomycetota > Cutibacterium)
Genes are placed on KEGG's reference pathway by orthology. The organism may not use every step.

## Interactions and regulation (reference wiring, genes placed by orthology)
* Key: -> activation, -| inhibition, => induced expression, =| repressed expression, --- binding, -+- dissociation, ..> indirect effect, -/- lost interaction, ... state change.
* beta-Lactam antibiotics -| PAGK_1376 [ftsI]
* beta-Lactam antibiotics -> PAGK_2051 [oppA] group (PAGK_2051 [oppA], PAGK_2052 [oppB], PAGK_2053 [oppC], PAGK_2054 [oppD], PAGK_2055 [oppF]) (indirect effect)
* PAGK_2051 [oppA] group -> PAGK_0574 [nagZ]/PAGK_2062 [nagZ] (indirect effect)

## Genes
* PAGK_0574: putative beta-hexosaminidase [K01207; EC 3.2.1.52]
* PAGK_2062: putative beta-N-acetylglucosaminidase precursor [K01207; EC 3.2.1.52]
* PAGK_2051: putative peptide transport system secreted [K15580]
* PAGK_2052: putative peptide ABC transporter, permease [K15581]
* PAGK_2053: putative peptide ABC transporter, permease [K15582]
* PAGK_2054: putative peptide ABC transporter, ATP-binding protein [K15583]
* PAGK_2055: putative peptide ABC transporter, ATP-binding protein [K10823]
* PAGK_1376: cell division protein FtsI/penicillin-binding protein [K03587; EC 3.4.16.4]

This pathway is beta-Lactam resistance - Cutibacterium acnes HL096PA1.
KEGG pathway pach01501
Class: Human Diseases > Drug resistance: antimicrobial

The beta-lactam antibiotics are the most widely used group of antibiotics, which exert their effect by interfering with the structural crosslinking of peptidoglycans in bacterial cell walls. Over the past decades, a rapid increase in the number of beta-lactam-resistant clinical isolates is observed. Bacterial resistance to beta-lactam antibiotics can be achieved by any of the following strategies: producing inactivating enzymes called beta-lactamases, altering the beta-lactam targets of penicillin-binding proteins (PBPs), reducing transport of beta-lactams into the periplasmic space via changes in porins, and using the mechanisms for exclusion of beta-lactams by way of efflux pumps. Resistance may result from intrinsic properties of organisms, through gene mutations, and through plasmid- and transposon-specified genes.
